Glutathione metabolism in Yersinia pseudotuberculosis YPIII
Subsystem of AGORA 1.03 Yersinia pseudotuberculosis YPIII, a genome-scale metabolic model of Yersinia pseudotuberculosis YPIII. It holds 8 reactions and 11 genes.

1. (5-Glutamyl)-peptide:amino-acid 5-glutamyltransferase
   L-3-Cyanoalanine + L-glutamate(1-) + H+ <-> gamma-Glutamyl-beta-cyanoalanine + H2O  (cytosol)
   Genes: g.1842.peg.2879

2. (5-Glutamyl)-peptide:amino-acid 5-glutamyltransferase
   L-3-Cyanoalanine + L-glutamate(1-) + 2 H+ -> gamma-Glutamyl-3-aminopropiononitrile + CO2 + H2O  (cytosol)
   Genes: g.1842.peg.2879

3. Alanyl Aminopeptidase (Cys-Gly), EC 3.4.11.1, 3.4.11.2, 3.4.11.23
   L-cysteinylglycine + H2O -> L-cysteine + Glycine  (cytosol)
   Genes: (g.1842.peg.262 or g.1842.peg.2930) or g.1842.peg.3544 or g.1842.peg.2608 or g.1842.peg.2383 or g.1842.peg.83

4. Gamma-Glutamylcysteine Synthetase, EC 6.3.2.2
   ATP + L-cysteine + L-glutamate(1-) -> ADP + gamma-L-Glutamyl-L-cysteine + H+ + phosphate  (cytosol)
   Genes: g.1842.peg.2554

5. Glutathione Synthetase, EC 6.3.2.3
   ATP + gamma-L-Glutamyl-L-cysteine + Glycine -> ADP + Reduced glutathione + H+ + phosphate  (cytosol)
   Genes: g.1842.peg.4175

6. Glutathione Peroxidase
   2 Reduced glutathione + Hydrogen peroxide -> Oxidized glutathione + 2 H2O  (cytosol)
   Genes: g.1842.peg.1497 or g.1842.peg.1497

7. glutathione disulfide reductase
   2 Reduced glutathione + NADP+ <-> Oxidized glutathione + H+ + NADPH  (cytosol)
   Genes: g.1842.peg.9

8. Gamma-glutamyltransferase
   L-cysteinylglycine + L-glutamate(1-) -> Reduced glutathione + H2O  (cytosol)
   Genes: g.1842.peg.2879